A KEGG organism pathway
Organism: Brucella anthropi ATCC 49188 (Prokaryotes > Bacteria > Alphaproteobacteria > Brucella)
The steps and any description are KEGG's general ones. This genome's genes are matched to them by orthology.

Reactions:
3,4-Dihydroxybenzoate => 3-Carboxy-cis,cis-muconate. 3,4-Dihydroxybenzoate + Oxygen <=> 3-Carboxy-cis,cis-muconate (R01631, EC 1.13.11.3). Catalysed by protocatechuate 3,4-dioxygenase, alpha subunit: Oant_3728; protocatechuate 3,4-dioxygenase, beta subunit: Oant_3727.
Fluorene => Fluoren-9-ol. Fluorene + Oxygen + NADH + H+ <=> Fluoren-9-ol + NAD+ + H2O (R05422, EC 1.14.12.12, 1.14.12.-). Catalysed by naphthalene 1,2-dioxygenase ferredoxin reductase component: Oant_3238, Oant_4051.
Fluorene => (+)-(3S,4R)-cis-3,4-Dihydroxy-3,4-dihydrofluorene. Fluorene + Oxygen + NADH + H+ <=> (+)-(3S,4R)-cis-3,4-Dihydroxy-3,4-dihydrofluorene + NAD+ (R05423, EC 1.14.12.12). Catalysed by naphthalene 1,2-dioxygenase ferredoxin reductase component: Oant_3238, Oant_4051.
Anthracene => Anthracene-cis-1,2-dihydrodiol. Anthracene + Oxygen + NADH + H+ <=> Anthracene-cis-1,2-dihydrodiol + NAD+ (R07704, EC 1.14.12.12). Catalysed by naphthalene 1,2-dioxygenase ferredoxin reductase component: Oant_3238, Oant_4051.
Benzo[a]pyrene => Benzo[a]pyrene-cis-9,10-dihydrodiol. Benzo[a]pyrene + Oxygen + NADH + H+ <=> Benzo[a]pyrene-cis-9,10-dihydrodiol + NAD+ (R09159, EC 1.14.12.12). Catalysed by naphthalene 1,2-dioxygenase ferredoxin reductase component: Oant_3238, Oant_4051.

Name of this pathway: Polycyclic aromatic hydrocarbon degradation - Brucella anthropi ATCC 49188
KEGG pathway oan00624
Class: Metabolism > Xenobiotics biodegradation and metabolism
